# De Novo Triacylglycerol Biosynthesis TG(i-21:0/i-17:0/i-18:0) (SMP0041399, PW042303)

Organism: Homo sapiens
Category: Metabolic

## Description
A triglyceride (TG, triacylglycerol, TAG, or triacylglyceride) is an ester derived from glycerol and three fatty acids. Triglycerides are the main constituents of body fat in humans and other animals, as well as vegetable fat. They are also present in the blood to enable the bidirectional transference of adipose fat and blood glucose from the liver, and are a major component of human skin oils. (Wikipedia) De novo biosynthesis of triglycerides is also known as the phosphatidic acid pathway, and it is mainly associated with the liver and adipose tissue. All membrane-localized enzymes are coloured dark green in the image. First, dihydroxyacetone phosphate (or glycerone phosphate) from glycolysis is used by the cytosolic enzyme glycerol-3-phosphate dehydrogenase [NAD(+)] to synthesize sn-glycerol 3-phosphate. Second, the mitochondrial outer membrane enzyme glycerol-3-phosphate acyltransferase esterifies an acyl-group to the sn-1 position of sn-glycerol 3-phosphate to form 1-acyl-sn-glycerol 3-phosphate (lysophosphatidic acid or LPA). The next three steps are localized to the endoplasmic reticulum membrane. The enzyme 1-acyl-sn-glycerol-3-phosphate acyltransferase converts LPA into phosphatidic acid (1,2-diacyl-sn-glycerol 3-phosphate) by esterifying an acyl-group to the sn-2 position of the glycerol backbone. Next, magnesium-dependent phosphatidate phosphatase catalyzes the conversion of phosphatidic acid into diacylglycerol. Last, the enzyme diacylglycerol O-acyltransferase synthesizes triacylglycerol from diacylglycerol and a fatty acyl-CoA.

## Proteins
Glycerol-3-phosphate acyltransferase 1, mitochondrial (GPAM, Q9HCL2); Glycerol-3-phosphate dehydrogenase [NAD(+)], cytoplasmic (GPD1, P21695); 1-acyl-sn-glycerol-3-phosphate acyltransferase alpha (AGPAT1, Q99943); Diacylglycerol O-acyltransferase 1 (DGAT1, O75907); Phosphatidate phosphatase LPIN1 (LPIN1, Q14693)

## Metabolites
Coenzyme A; DG(i-21:0/i-17:0/0:0); Dihydroxyacetone phosphate; Glycerol 3-phosphate; Hydrogen Ion; Isoheneicosanoyl-CoA; Isoheptadecanoyl-CoA; Isooctadecanoyl-CoA; LPA(i-21:0/0:0); NAD; NADH; PA(i-21:0/i-17:0); Phosphate; TG(i-21:0/i-17:0/i-18:0); Water

## Reactions
1. NADH + Dihydroxyacetone phosphate + Hydrogen Ion => NAD + Glycerol 3-phosphate; enzyme: Glycerol-3-phosphate dehydrogenase [NAD(+)], cytoplasmic (GPD1)
2. Isoheneicosanoyl-CoA + Glycerol 3-phosphate => Coenzyme A + LPA(i-21:0/0:0); enzyme: Glycerol-3-phosphate acyltransferase 1, mitochondrial (GPAM)
3. LPA(i-21:0/0:0) + Isoheptadecanoyl-CoA => Coenzyme A + PA(i-21:0/i-17:0); enzyme: 1-acyl-sn-glycerol-3-phosphate acyltransferase alpha (AGPAT1)
4. Water + PA(i-21:0/i-17:0) => DG(i-21:0/i-17:0/0:0) + Phosphate; enzyme: Phosphatidate phosphatase LPIN1 (LPIN1)
5. DG(i-21:0/i-17:0/0:0) + Isooctadecanoyl-CoA => Coenzyme A + TG(i-21:0/i-17:0/i-18:0); enzyme: Diacylglycerol O-acyltransferase 1 (DGAT1)

## Linked pathways
Glycolysis via Dihydroxyacetone phosphate

## References
PMID 18238778, PMID 21873652, PMID 16214399, PMID 8944226, PMID 24549054, PMID 7772607, PMID 14702039, PMID 17974005